Rhodobacter sphaeroides ATCC 17029 (jmcamza/biotech-strains-gems): Purine metabolism
Organism: Cereibacter sphaeroides ATCC 17029
3 reactions and 2 genes.
The model file names no subsystems; reactions are grouped by the subsystem or pathway that their identifiers have in BiGG, VMH, KEGG or MetaCyc, so a group may be only a fragment of its pathway.

reaction | equation | compartment | EC | gene rule | PMID
Allantoin transport in via proton symport | Allantoin [extracellular space] + H+ [extracellular space] <=> Allantoin [cytosol] + H+ [cytosol] | several | - | WP_011842737.1 | -
Gnnuc | Guanosine + H2O => Guanine + D-Ribose | cytosol | 3.2.2.8 | WP_009565414.1 | -
Nucleoside diphosphate kinase  ATPIDP | ATP + IDP => ADP + ITP | cytosol | 2.7.4.6 | - | -

Genes: WP_011842737.1, WP_009565414.1